Pathway: ABC transporters - Pseudonocardia sp. HH130630-07
KEGG pathway phh02010
Organism: Pseudonocardia sp. HH130630-07 (Prokaryotes > Bacteria > Actinomycetota > Pseudonocardia)
Genes are placed on KEGG's reference pathway by orthology. The organism may not use every step.
Only part of this genome's gene assignments is listed here.
Class: Environmental Information Processing > Membrane transport

[Interactions and regulation (reference wiring, genes placed by orthology)]
- Orthophosphate is linked to the complex of AFB00_08960 [pstB] + AFB00_08965 [pstA] (relation type not given).
- Orthophosphoric monoester is linked to the complex of AFB00_30525 [phnC] + AFB00_30530 [phnE] (relation type not given).
- Lipopolysaccharide is linked to AFB00_10225 [wzt] (relation type not given).
- Alkanesulfonate is linked to AFB00_22235 [ssuB]/AFB00_27395 [ssuB] (relation type not given).
- Molybdate is linked to the complex of AFB00_14060 [modC] + AFB00_03350 [modA] (relation type not given).
- L-Cystine is linked to glnQ (relation type not given).
- L-Glutamate is linked to the complex of AFB00_21490 [gluA] + AFB00_21475 [gluD] (relation type not given).
- Maltose/Maltodextrin is linked to AFB00_07135 [msmX]/AFB00_17880 [msmX]/AFB00_20645 [msmX] (relation type not given).
- Betaine/Choline/L-Proline is linked to AFB00_27875 [proV] (relation type not given).
- Betaine/Choline/L-Proline is linked to the complex of AFB00_00170 [opuA]/AFB00_16520 [opuA] + AFB00_00180 [opuC] (relation type not given).
- Galactose oligosaccharide/Cyclomaltodextrin/Maltodextrin is linked to AFB00_07135 [msmX]/AFB00_17880 [msmX]/AFB00_20645 [msmX] (relation type not given).
- L-Valine/L-Leucine/L-Isoleucine is linked to the complex of AFB00_09610 [livF]/AFB00_22055 [livF]/AFB00_23510 [livF] + AFB00_09605 [livG]/AFB00_22060 [livG]/AFB00_23515 [livG] + AFB00_09600 [livM]/AFB00_22065 [livM]/AFB00_23520 [livM] + AFB00_09595 [livH]/AFB00_22070 [livH]/AFB00_23525 [livH] + AFB00_09590 [livK] group (AFB00_09590 [livK], AFB00_09920 [livK], AFB00_22075 [livK], AFB00_23505 [livK]) (relation type not given).
- Melibiose/Raffinose/Isomaltotriose is linked to AFB00_07135 [msmX]/AFB00_17880 [msmX]/AFB00_20645 [msmX] (relation type not given).
- Mannitol/D-Sorbitol is linked to AFB00_07135 [msmX]/AFB00_17880 [msmX]/AFB00_20645 [msmX] (relation type not given).
- D-Methionine is linked to the complex of AFB00_22205 [metN] + AFB00_22200 [metI] (relation type not given).
- Sucrose/Maltose/alpha,alpha-Trehalose is linked to AFB00_07135 [msmX]/AFB00_17880 [msmX]/AFB00_20645 [msmX] (relation type not given).
- Aldotetraouronic acid is linked to AFB00_00890 [lplA] (relation type not given).
- Oligopeptide is linked to the complex of AFB00_06360 [oppF]/AFB00_13820 [oppF] + AFB00_06355 [oppD] + AFB00_06350 [oppC]/AFB00_13830 [oppC] + AFB00_06345 [oppB]/AFB00_13835 [oppB] + AFB00_06340 [oppA]/AFB00_13840 [oppA] (relation type not given).
- Glutathione is linked to AFB00_21230 [gsiB] (relation type not given).
- Cellobiose is linked to AFB00_07135 [msmX]/AFB00_17880 [msmX]/AFB00_20645 [msmX] (relation type not given).
- Chitobiose is linked to AFB00_25635 [chiF] (relation type not given).
- alpha-1,5-L-Arabinobiose/alpha-1,5-L-Arabinotriose/alpha-1,5-L-Arabinotetraose is linked to AFB00_07135 [msmX]/AFB00_17880 [msmX]/AFB00_20645 [msmX] (relation type not given).
- Chitobiose is linked to AFB00_07135 [msmX]/AFB00_17880 [msmX]/AFB00_20645 [msmX] (relation type not given).
- Phospholipid is linked to AFB00_15010 [mlaF] (relation type not given).
- Manganese is linked to AFB00_28750 [mntA] (relation type not given).
- Coelichelin/Fe-enterobactin is linked to the complex of AFB00_02470 [fagD] + AFB00_00110 [fepD] + AFB00_00100 [fepC] group (AFB00_00100 [fepC], AFB00_18555 [fepC], AFB00_24300 [fepC], AFB00_27515 [fepC]) + AFB00_00105 [fepG] (relation type not given).
- D-Glucose/D-Mannose is linked to AFB00_07135 [msmX]/AFB00_17880 [msmX]/AFB00_20645 [msmX] (relation type not given).
- Adenosine/Inosine/Uridine is linked to AFB00_15725 [nupA] (relation type not given).
- D-Xylose is linked to AFB00_23085 [xylG] (relation type not given).
- AI-2/D-Ribose/D-Xylose is linked to AFB00_07500 [rbsA]/AFB00_21005 [rbsA] (relation type not given).
- Biotin is linked to the complex of AFB00_10540 [bioN] + AFB00_10535 [bioM] (relation type not given).

[Genes]
- AFB00_09605: ABC transporter ATP-binding protein [K01995]
- AFB00_22060: hypothetical protein [K01995]
- AFB00_23515: ABC transporter ATP-binding protein [K01995]
- AFB00_09610: ABC transporter ATP-binding protein [K01996]
- AFB00_22055: hypothetical protein [K01996]
- AFB00_23510: ABC transporter ATP-binding protein [K01996]
- AFB00_09595: amino acid ABC transporter permease [K01997]
- AFB00_22070: hypothetical protein [K01997]
- AFB00_23525: ABC transporter permease [K01997]
- AFB00_09600: amino acid ABC transporter permease [K01998]
- AFB00_22065: hypothetical protein [K01998]
- AFB00_23520: branched-chain amino acid ABC transporter permease [K01998]
- AFB00_09590: branched-chain amino acid ABC transporter substrate-binding protein [K01999]
- AFB00_09920: hypothetical protein [K01999]
- AFB00_22075: hypothetical protein [K01999]
- AFB00_23505: amino acid ABC transporter substrate-binding protein [K01999]
- AFB00_27875: glycine betaine/L-proline ABC transporter ATP-binding protein [K02000; EC 7.6.2.9]
- AFB00_14060: molybdenum ABC transporter ATP-binding protein [K02017; EC 7.3.2.5]
- AFB00_03350: molybdate-binding protein [K02020]
- AFB00_08960: hypothetical protein [K02036; EC 7.3.2.1]
- AFB00_08965: phosphate ABC transporter permease [K02038]
- AFB00_30525: phosphonate ABC transporter [K02041; EC 7.3.2.2]
- AFB00_30530: phosphonate ABC transporter permease [K02042]
- AFB00_15010: ABC transporter ATP-binding protein [K02065]
- AFB00_22205: methionine ABC transporter ATP-binding protein [K02071]
- AFB00_22200: methionine ABC transporter ATP-binding protein [K02072]
- AFB00_00180: hypothetical protein [K05845]
- AFB00_00170: ABC transporter [K05847; EC 7.6.2.9]
- AFB00_16520: proline/glycine betaine ABC transporter ATP-binding protein [K05847; EC 7.6.2.9]
- AFB00_10225: ABC transporter ATP-binding protein [K09691; EC 7.5.2.14]
- AFB00_21475: amino acid ABC transporter permease [K10007]
- AFB00_21490: glutamate ABC transporter ATP-binding protein [K10008; EC 7.4.2.1]
- glnQ (AFB00_01165): glutamine ABC transporter ATP-binding protein [K10010; EC 7.4.2.1]
- AFB00_07135: ABC transporter [K10112; EC 7.5.2.-]
- AFB00_17880: sugar ABC transporter ATP-binding protein [K10112; EC 7.5.2.-]
- AFB00_20645: sugar ABC transporter ATP-binding protein [K10112; EC 7.5.2.-]
- AFB00_07500: sugar ABC transporter ATP-binding protein [K10441; EC 7.5.2.7]
- AFB00_21005: D-ribose transporter ATP-binding protein [K10441; EC 7.5.2.7]
- AFB00_23085: sugar ABC transporter ATP-binding protein [K10545; EC 7.5.2.10]
- AFB00_06360: peptide ABC transporter ATP-binding protein [K10823]
- AFB00_13820: hypothetical protein [K10823]
- AFB00_28750: ABC transporter [K11603; EC 7.2.2.5]
- AFB00_21230: hypothetical protein [K13889]
- AFB00_19560: ABC transporter [K14698; EC 7.-.-.-]
- AFB00_19565: ABC transporter [K14699; EC 7.-.-.-]
- AFB00_22235: sulfonate ABC transporter ATP-binding protein [K15555; EC 7.6.2.14]
- AFB00_27395: sulfonate ABC transporter ATP-binding protein [K15555; EC 7.6.2.14]
- AFB00_06340: hypothetical protein [K15580]
- AFB00_13840: hypothetical protein [K15580]
- AFB00_06345: ABC transporter permease [K15581]
- AFB00_13835: hypothetical protein [K15581]
- AFB00_06350: peptide ABC transporter permease [K15582]
- AFB00_13830: hypothetical protein [K15582]
- AFB00_06355: methionine ABC transporter ATP-binding protein [K15583]
- AFB00_26575: glutathione/cysteine ABC transporter ATP-binding protein [K16013]
- AFB00_10540: cobalt transporter [K16783]
- AFB00_10535: cobalt ABC transporter ATP-binding protein [K16784; EC 7.6.2.-]
- AFB00_25635: ABC transporter permease [K17245]
- AFB00_00890: hypothetical protein [K17318]
- AFB00_00580: antibiotic ABC transporter ATP-binding protein [K18230]
- AFB00_25500: ABC transporter [K18230]
- AFB00_01675: bacitracin ABC transporter ATP-binding protein [K20490]
- AFB00_01680: hypothetical protein [K20491]
- AFB00_00110: iron ABC transporter permease [K23186]
- AFB00_00105: iron ABC transporter [K23187]
- AFB00_00100: cobalamin/Fe3+-siderophore ABC transporter ATP-binding protein [K23188; EC 7.2.2.17, 7.2.2.-]
- AFB00_18555: enterobactin-iron transporter ATP-binding protein [K23188; EC 7.2.2.17, 7.2.2.-]
- AFB00_24300: iron dicitrate ABC transporter ATP-binding protein [K23188; EC 7.2.2.17, 7.2.2.-]
- AFB00_27515: ABC transporter [K23188; EC 7.2.2.17, 7.2.2.-]
- AFB00_15725: heme ABC transporter ATP-binding protein [K23537]
- AFB00_02470: hypothetical protein [K25286]
